Biotin biosynthesis in Mycobacterium tuberculosis H37Rv
Subsystem of Mycobacterium_tuberculosis_H37Rv_SEED_model (yw595/SEED), a genome-scale metabolic model of Mycobacterium tuberculosis H37Rv. It holds 4 reactions and 4 genes.

reaction | equation | compartment | EC | gene rule | PMID
6-Carboxyhexanoyl-CoA:L-alanine C-carboxyhexanoyltransferase | L-Alanine + H+ + Pimeloyl-CoA → CoA + CO2 + 8-Amino-7-oxononanoate | cytosol | 2.3.1.47 | peg.1571 | -
S-Adenosyl-L-methionine:8-amino-7-oxononanoate aminotransferase | S-Adenosyl-L-methionine + 8-Amino-7-oxononanoate ⇌ 7-8-Diaminononanoate + S-Adenosyl-4-methylthio-2-oxobutanoate | cytosol | 2.6.1.62 | peg.1570 | -
7,8-Diaminononanoate:carbon-dioxide cyclo-ligase | ATP + CO2 + 7-8-Diaminononanoate → ADP + Phosphate + 3 H+ + Dethiobiotin | cytosol | 6.3.3.3 | peg.1572 | -
Biotin:CoA ligase (AMP-forming) | PPi + Biotinyl-5-AMP → ATP + H+ + BIOT | cytosol | 6.2.1.11 | peg.3282 | -

Genes: peg.1572, peg.1570, peg.1571, peg.3282